Fructose and mannose metabolism in an organism or community that the file does not name
Subsystem of Model Exported from COBRA Toolbox (emilpaulitz/PCM), a genome-scale metabolic model of an organism or community that the file does not name. It holds 13 reactions and 5 genes.

1. ATP:D-fructose-6-phosphate 1-phosphotransferase, EC 2.7.1.11
   Adenosine 5-triphosphate + H+, proton + D-Fructose 6-phosphate + 0.446301 prot_G00490 => Adenosine 5-diphosphate + Fructose 1,6-bisphosphate  (chloroplast)
   Genes: ATJea_2G22150

2. ATP:D-fructose-6-phosphate 1-phosphotransferase, EC 2.7.1.11
   Adenosine 5-triphosphate + H+, proton + D-Fructose 6-phosphate + 0.226435 prot_G01333 => Adenosine 5-diphosphate + Fructose 1,6-bisphosphate  (chloroplast)
   Genes: ATJea_5G60350

3. ATP:D-fructose 6-phosphotransferase, EC 2.7.1.1, 2.7.1.4
   Adenosine 5-triphosphate + H+, proton + D-Fructose + 0.00129479 prot_Q9C524 => Adenosine 5-diphosphate + D-Fructose 6-phosphate  (chloroplast)
   Genes: At1g66430

4. D-mannose-6-phosphate aldose-ketose-isomerase (reversible), EC 5.3.1.8
   D-Fructose 6-phosphate + 0.448082 prot_standard => 2 H+, proton + D-Mannose 6-phosphate  (chloroplast)
   Note: Evidence and GPR from Uniprot or BRENDA

5. D-mannose-6-phosphate aldose-ketose-isomerase, EC 5.3.1.8
   2 H+, proton + D-Mannose 6-phosphate + 0.448082 prot_standard => D-Fructose 6-phosphate  (chloroplast)
   Note: Evidence and GPR from Uniprot or BRENDA

6. GDP:D-mannose-1-phosphate guanylyltransferase, EC 2.7.7.22
   H+, proton + D-Mannose 1-phosphate + Guanosine diphosphate + 0.448082 prot_standard => Orthophosphate + GDP-mannose  (chloroplast)
   Note: Evidence and GPR from Uniprot or BRENDA

7. GDP-alpha-D-mannose 4,6-hydro-lyase (GDP-4-dehydro-alpha-D-rhamnose-forming);, EC 4.2.1.47
   GDP-mannose + 1.28653 prot_Q9SNY3 => H2O, water + GDP-4-dehydro-6-deoxy-D-mannose  (chloroplast)
   Genes: At5g66280
   Note: Evidence and GPR from Uniprot or BRENDA

8. GDP-L-fucose:NADP+ 4-oxidoreductase (3,5-epimerizing), EC 1.1.1.271
   Nicotinamide adenine dinucleotide phosphate - reduced + H+, proton + GDP-4-dehydro-6-deoxy-D-mannose + 0.448082 prot_standard => Nicotinamide adenine dinucleotide phosphate + GDP-L-fucose  (chloroplast)
   Note: Imported from aragem model, gpr from Uniprot

9. GTP:alpha-D-mannose-1-phosphate guanylyltransferase, EC 2.7.7.13
   H+, proton + D-Mannose 1-phosphate + Guanosine triphosphate + 0.448082 prot_standard => Diphosphate, Pyrophosphate + GDP-mannose  (chloroplast)
   Note: Imported from aragem model, gpr from Uniprot

10. D-mannose 6-phosphate 1,6-phosphomutase, EC 5.4.2.8
   2 H+, proton + D-Mannose 6-phosphate + 0.448082 prot_standard => D-Mannose 1-phosphate  (chloroplast)
   Note: Evidence and GPR from Uniprot or BRENDA

11. D-mannose 6-phosphate 1,6-phosphomutase (reversible), EC 5.4.2.8
   D-Mannose 1-phosphate + 0.448082 prot_standard => 2 H+, proton + D-Mannose 6-phosphate  (chloroplast)
   Note: Evidence and GPR from Uniprot or BRENDA

12. D-glyceraldehyde-3-phosphate aldose-ketose-isomerase, EC 5.3.1.1
   Glyceraldehyde 3-phosphate + 0.00227585 prot_G00592 => glycerone phosphate  (chloroplast)
   Genes: ATJea_2G21000

13. D-glyceraldehyde-3-phosphate aldose-ketose-isomerase (reversible), EC 5.3.1.1
   glycerone phosphate + 0.00710571 prot_G00592 => Glyceraldehyde 3-phosphate  (chloroplast)
   Genes: ATJea_2G21000